One subsystem of 66370.0 (lanl/friendlyNets), a genome-scale metabolic model of Streptomyces flaveus: 7 reactions and 17 genes.
The model file names no subsystems; reactions are grouped by the subsystem or pathway that their identifiers have in BiGG, VMH, KEGG or MetaCyc, so a group may be only a fragment of its pathway.

1. dTTP:alpha-D-glucose-1-phosphate thymidylyltransferase, EC 2.7.7.24
   Glucose-1-phosphate + TTP -> PPi + dTDPglucose  (cytosol)
   Genes: GGK46667.1

2. dTDPglucose 4,6-hydro-lyase, EC 4.2.1.46
   dTDPglucose -> H2O + dTDP-4-oxo-6-deoxy-D-glucose  (cytosol)
   Genes: GGK46641.1

3. dTDP-4-dehydro-6-deoxy-D-glucose 3,5-epimerase, EC 5.1.3.13
   dTDP-4-oxo-6-deoxy-D-glucose <-> dTDP-4-oxo-L-rhamnose  (cytosol)
   Genes: GGL05211.1

4. ATP:D-glucose 6-phosphotransferase, EC 2.7.1.1, 2.7.1.2
   ATP + D-Glucose -> ADP + H+ + D-glucose-6-phosphate  (cytosol)
   Genes: GGK75981.1 or GGK56964.1

5. 1D-myo-inositol-3-phosphate lyase (isomerizing), EC 5.5.1.4
   D-glucose-6-phosphate <-> Inositol 3-phosphate  (cytosol)
   Genes: GGL10108.1 or GGK64777.1

6. 1D-myo-Inositol 3-phosphate phosphohydrolase, EC 3.1.3.25
   Inositol 3-phosphate + H2O -> Phosphate + L-Inositol  (cytosol)
   Genes: GGK88894.1

7. myo-Inositol:NAD+ 2-oxidoreductase, EC 1.1.1.18
   NAD + L-Inositol <-> 2-Inosose + NADH + H+  (cytosol)
   Genes: GGL05087.1 or GGK62699.1 or GGK55055.1 or GGL01240.1 or GGK84904.1 or GGL04061.1 or GGK61778.1 or GGK79911.1 or GGK60756.1

Genes: GGL05211.1, GGK46641.1, GGL05087.1, GGK62699.1, GGK55055.1, GGL01240.1, GGK84904.1, GGL04061.1, GGK61778.1, GGK79911.1, GGK60756.1, GGK46667.1, GGK88894.1, GGL10108.1, GGK64777.1, GGK75981.1, GGK56964.1

Subsystem: Streptomycin biosynthesis